One subsystem of bin_45 (msysbio/microbetag), a genome-scale metabolic model of an organism or community that the file does not name: 5 reactions and 1 gene.
The model file names no subsystems; reactions are grouped by the subsystem or pathway that their identifiers have in BiGG, VMH, KEGG or MetaCyc, so a group may be only a fragment of its pathway.

- 5-10-Methylenetetrahydrofolate + H2O + Glycine <=> L-Serine + Tetrahydrofolate in the cytosol. 5,10-Methylenetetrahydrofolate:glycine hydroxymethyltransferase (EC 2.1.2.1), encoded by bin_45.peg.176.
- L-Serine + Homocysteine => (2R)-2-azaniumyl-4-{[(2R)-2-azaniumyl-2-carboxylatoethyl]sulfanyl}butanoate + H2O in the cytosol. L-serine hydro-lyase (adding homocysteine; L-cystathionine-forming) (EC 4.2.1.22), no gene assigned.
- H2O + (2R)-2-azaniumyl-4-{[(2R)-2-azaniumyl-2-carboxylatoethyl]sulfanyl}butanoate => NH3 + L-Cysteine + 2-Oxobutyrate in the cytosol. CYSTAGLY-RXN, no gene assigned.
- Glycine + H+ + Succinyl-CoA => CoA + CO2 + 5-Aminolevulinate in the cytosol. Succinyl-CoA:glycine C-succinyl-transferase(decarboxylating) (EC 2.3.1.37), no gene assigned.
- Glycine + Acetaldehyde => L-Threonine in the cytosol. L-threonine acetaldehyde-lyase (glycine-forming) (EC 4.1.2.5), no gene assigned.

Subsystem: Glycine, serine and threonine metabolism